One subsystem of Path2Models BMID000000140371, a genome-scale metabolic model of Nostoc punctiforme (strain ATCC 29133 / PCC 73102): 18 reactions and 35 genes.
The model assigns no subsystems; reactions are grouped by the KEGG pathway of their KEGG reaction, so a group may be only a fragment of its pathway. Arrows are two-way because the pipeline did not curate directions.

1. D-fructose-1,6-bisphosphate D-glyceraldehyde-3-phosphate-lyase (glycerone-phosphate-forming), EC 4.1.2.13
   D-fructofuranose 1,6-bisphosphate(4-) <=> D-glyceraldehyde 3-phosphate + glycerone phosphate  (intracellular)
   Genes: Npun_F5584 or Npun_R0192 or MetaCyc_GJNP_187_MONOMER or MetaCyc_GJNP_5449_MONOMER
   KEGG R01068, R01070

2. D-glyceraldehyde-3-phosphate aldose-ketose-isomerase, EC 5.3.1.1
   glycerone phosphate <=> D-glyceraldehyde 3-phosphate  (intracellular)
   Genes: Npun_R4322 or MetaCyc_GJNP_4190_MONOMER
   KEGG R01015

3. D-Fructose 1-phosphate D-glyceraldehyde-3-phosphate-lyase, EC 4.1.2.13
   D-glyceraldehyde + glycerone phosphate <=> D-fructofuranose 1-phosphate(2-)  (intracellular)
   Genes: Npun_F5584 or Npun_R0192 or MetaCyc_GJNP_187_MONOMER or MetaCyc_GJNP_5449_MONOMER
   KEGG R02568

4. Protein-N(pai)-phosphohistidine:sugar N(pai)-phosphotransferase, EC 2.7.1.69
   2 H(+) + Protein histidine + D-fructofuranose 1-phosphate(2-) <=> beta-D-fructofuranose + Protein N(pi)-phospho-L-histidine  (intracellular)
   Genes: Npun_R1176
   KEGG R03232

5. D-Glucitol:NAD+ 2-oxidoreductase, EC 1.1.1.12, 1.1.1.14, 1.1.1.15, 1.1.1.9
   H(+) + NADH(2-) + beta-D-fructofuranose <=> D-glucitol + NAD(+)  (intracellular)
   Genes: Npun_F2709 or Npun_R1726
   KEGG R00875

6. GDP-D-mannose:NAD+ 6-oxidoreductase, EC 1.1.1.132
   H2O + 2 NAD(+) + GDP-alpha-D-mannose <=> 3 H(+) + 2 NADH(2-) + GDP-D-mannuronate  (intracellular)
   Genes: Npun_F5503 or MetaCyc_GJNP_5368_MONOMER
   KEGG R00880

7. ATP:D-fructose 6-phosphotransferase, EC 2.7.1.1, 2.7.1.4
   H(+) + ADP + beta-D-fructofuranose 6-phosphate(2-) <=> beta-D-fructofuranose + ATP  (intracellular)
   Genes: Npun_R4240
   KEGG R00760, R00867

8. ATP:D-fructose 1-phosphotransferase, EC 2.7.1.3
   H(+) + ADP + D-fructofuranose 1-phosphate(2-) <=> beta-D-fructofuranose + ATP  (intracellular)
   Genes: Npun_R1176
   KEGG R00866

9. ATP:D-fructose-6-phosphate 1-phosphotransferase, EC 2.7.1.11
   H(+) + D-fructofuranose 1,6-bisphosphate(4-) + ADP <=> ATP + beta-D-fructofuranose 6-phosphate(2-)  (intracellular)
   Genes: Npun_R0482 or Npun_F3917 or Npun_F4023 or MetaCyc_GJNP_475_MONOMER
   KEGG R00756, R04779

10. D-Fructose-1,6-bisphosphate 1-phosphohydrolase, EC 3.1.3.11
   H2O + D-fructofuranose 1,6-bisphosphate(4-) <=> beta-D-fructofuranose 6-phosphate(2-) + phosphate  (intracellular)
   Genes: Npun_F3917 or Npun_F4023 or Npun_R0482 or MetaCyc_GJNP_3788_MONOMER or MetaCyc_GJNP_3892_MONOMER
   KEGG R00762, R04780

11. D-mannose-6-phosphate aldose-ketose-isomerase, EC 5.3.1.8
   beta-D-fructofuranose 6-phosphate(2-) <=> D-mannopyranose 6-phosphate(2-)  (intracellular)
   Genes: Npun_F3879 or Npun_R4501 or MetaCyc_GJNP_3751_MONOMER or MetaCyc_GJNP_4376_MONOMER
   KEGG R00772, R01819

12. D-mannose 6-phosphate 1,6-phosphomutase, EC 5.4.2.8
   alpha-D-mannose 1-phosphate(2-) <=> D-mannopyranose 6-phosphate(2-)  (intracellular)
   Genes: Npun_R6155 or MetaCyc_GJNP_6046_MONOMER
   KEGG R01818

13. diphosphate:D-fructose-6-phosphate 1-phosphotransferase, EC 2.7.1.90
   H(+) + D-fructofuranose 1,6-bisphosphate(4-) + phosphate <=> diphosphate(3-) + beta-D-fructofuranose 6-phosphate(2-)  (intracellular)
   Genes: Npun_F3917 or Npun_F4023 or Npun_R0482
   KEGG R00764, R02073

14. GTP:alpha-D-mannose-1-phosphate guanylyltransferase, EC 2.7.7.13
   H(+) + GTP + alpha-D-mannose 1-phosphate(2-) <=> diphosphate(3-) + GDP-alpha-D-mannose  (intracellular)
   Genes: Npun_R5110 or Npun_R6155 or Npun_R6280 or MetaCyc_GJNP_6028_MONOMER or MetaCyc_GJNP_6149_MONOMER
   KEGG R00885

15. GDP-mannose 4,6-hydro-lyase (GDP-4-dehydro-6-deoxy-D-mannose-forming), EC 4.2.1.47
   H2O + GDP-4-dehydro-6-deoxy-alpha-D-mannose(2-) <=> GDP-alpha-D-mannose  (intracellular)
   Genes: Npun_F0313 or Npun_F3485 or MetaCyc_GJNP_307_MONOMER or MetaCyc_GJNP_3366_MONOMER
   KEGG R00888

16. GDP:D-mannose-1-phosphate guanylyltransferase, EC 2.7.7.22
   H(+) + GDP-alpha-D-mannose + phosphate <=> H(+) + GDP(2-) + alpha-D-mannose 1-phosphate(2-)  (intracellular)
   Genes: Npun_R5110 or Npun_R6155 or Npun_R6280 or MetaCyc_GJNP_4985_MONOMER
   KEGG R00883

17. GDP-L-fucose:NADP+ 4-oxidoreductase (3,5-epimerizing), EC 1.1.1.271
   H(+) + GDP-4-dehydro-6-deoxy-alpha-D-mannose(2-) + NADPH <=> GDP-beta-L-fucose(2-) + NADP(+)  (intracellular)
   Genes: Npun_F3486 or MetaCyc_GJNP_3367_MONOMER
   KEGG R05692

18. R02438
   L-rhamnofuranose <=> L-rhamnopyranose  (intracellular)
   KEGG R02438

Subsystem: Fructose and mannose metabolism